Pentose and glucuronate interconversions - Taylorella equigenitalis ATCC 35865
KEGG pathway tea00040
Organism: Taylorella equigenitalis ATCC 35865 (Prokaryotes > Bacteria > Betaproteobacteria > Taylorella)
Genes are placed on KEGG's reference pathway by orthology. The organism may not use every step.
Class: Metabolism > Carbohydrate metabolism

Reactions:
* D-Glucose 1-phosphate => UDP-glucose. UTP + D-Glucose 1-phosphate <=> Diphosphate + UDP-glucose (R00289, EC 2.7.7.9). Catalysed by UTP--glucose-1-phosphate uridylyltransferase: gtaB (KUI_1259).
* D-Ribulose 5-phosphate <=> D-Xylulose 5-phosphate (R01529, EC 5.1.3.1). Catalysed by ribulose-phosphate 3-epimerase: cbbeP (KUI_0242).
